Lipopolysaccharide biosynthesis in Vibrio fluvialis 560
Subsystem of AGORA2 Vibrio fluvialis 560, a genome-scale metabolic model of Vibrio fluvialis 560, version 2.01. It holds 30 reactions and 18 genes.

1. 3-deoxy-D-manno-octulosonic-acid 8-phosphate synthease, reversible, EC 2.5.1.55
   D-Arabinose 5-phosphate + Water + Phosphoenolpyruvate <=> 3-Deoxy-D-manno-octulosonate 8-phosphate + hydrogenphosphate  (cytosol)
   Genes: g.244760.CDS.73

2. 3-deoxy-manno-octulosonate-8-phosphatase, EC 3.1.3.45
   Water + 3-Deoxy-D-manno-octulosonate 8-phosphate => 3-Deoxy-D-manno-2-octulosonate + hydrogenphosphate  (cytosol)
   Genes: g.244760.CDS.577

3. 3-deoxy-manno-octulosonate cytidylyltransferase, EC 2.7.7.38
   CTP + 3-Deoxy-D-manno-2-octulosonate => CMP-3-deoxy-D-manno-octulosonate + Diphosphate  (cytosol)
   Genes: ((g.244760.CDS.337)) or ((g.244760.CDS.3998 or g.244760.CDS.3000))

4. 3-deoxy-D-manno-octulosonic acid transferase, EC 2.4.99.13
   CMP-3-deoxy-D-manno-octulosonate + KDO-lipid IV(A) <=> CMP + proton + KDO(2)-lipid IV(A)  (cytosol)
   Genes: g.244760.CDS.2253

5. Endotoxin Synthesis (lauroyl transferase), EC 2.3.1.-
   Dodecanoyl-ACP (n-C12:0ACP) + KDO(2)-lipid IV(A) => acyl carrier protein + KDO(2)-lipid IV(A) with laurate  (cytosol)
   Genes: g.244760.CDS.2387

6. Endotoxin Synthesis (myristoyl transferase), EC 2.3.1.-
   KDO(2)-lipid IV(A) with laurate + Myristoyl-ACP (n-C14:0ACP) => acyl carrier protein + KDO(2)-lipid (A)  (cytosol)
   Genes: g.244760.CDS.2022

7. heptosyltransferase I (LPS core synthesis), EC 2.4.1.-
   ADP-L-glycero-D-manno-heptose + KDO(2)-lipid (A) => ADP + proton + heptosyl-kdo2-lipidA  (cytosol)
   Genes: g.244760.CDS.2640

8. heptosyltransferase II (LPS core synthesis), EC 2.4.1.-
   ADP-L-glycero-D-manno-heptose + heptosyl-kdo2-lipidA => ADP + proton + heptosyl-heptosyl-kdo2-lipidA  (cytosol)
   Genes: g.244760.CDS.2753

9. LPS heptose kinase I (LPS core synthesis), EC 2.7.1.166
   ATP + heptosyl-heptosyl-kdo2-lipidA => ADP + proton + phospho-heptosyl-heptosyl-kdo2-lipidA  (cytosol)

10. heptosyltransferase III (LPS core synthesis), EC 2.4.1.-
   ADP-L-glycero-D-manno-heptose + phospho-heptosyl-heptosyl-kdo2-lipidA => ADP + proton + heptosyl-phospho-heptosyl-heptosyl-kdo2-lipidA  (cytosol)

11. LPS heptose kinase II (LPS core synthesis), EC 2.7.1.167
   ATP + heptosyl-phospho-heptosyl-heptosyl-kdo2-lipidA => ADP + proton + phospho-heptosyl-phospho-heptosyl-heptosyl-kdo2-lipidA  (cytosol)

12. 3-deoxy-D-manno-octulosonic acid transferase III (LPS core biosynthesis), EC 2.4.99.12
   CMP-3-deoxy-D-manno-octulosonate + phospho-heptosyl-phospho-heptosyl-heptosyl-kdo2-lipidA => CMP + proton + kdo-phospho-heptosyl-phospho-heptosyl-heptosyl-kdo2-lipidA  (cytosol)

13. rhamnosyltransferase I (LPS core biosynthesis), EC 2.4.1.-
   dTDP-L-rhamnose + kdo-phospho-heptosyl-phospho-heptosyl-heptosyl-kdo2-lipidA => dTDP + proton + inner core oligosaccharide lipid A (E coli)  (cytosol)

14. glucosyltransferase I (LPS core synthesis), EC 2.4.1.-
   inner core oligosaccharide lipid A (E coli) + UDPglucose => glucosyl-inner core oligosaccharide lipid A + proton + UDP  (cytosol)

15. galactosyltransferase I (LPS core synthesis), EC 2.4.1.-
   glucosyl-inner core oligosaccharide lipid A + UDPglucose => galactosyl-glucosyl-inner core oligosaccharide lipid A + proton + UDP  (cytosol)

16. glucosyltransferase II (LPS core synthesis), EC 2.4.1.-
   galactosyl-glucosyl-inner core oligosaccharide lipid A + UDPglucose => glucosyl-galactosyl-glucosyl-inner core oligosaccharide lipid A + proton + UDP  (cytosol)

17. glucosyltransferase III (LPS core synthesis), EC 2.4.1.-
   glucosyl-galactosyl-glucosyl-inner core oligosaccharide lipid A + UDPglucose => glucosyl-glucosyl-galactosyl-glucosyl-inner core oligosaccharide lipid A + proton + UDP  (cytosol)

18. heptosyltransferase IV (LPS core synthesis), EC 2.4.1.56
   ADP-L-glycero-D-manno-heptose + glucosyl-glucosyl-galactosyl-glucosyl-inner core oligosaccharide lipid A => ADP + core oligosaccharide lipid A + proton  (cytosol)

19. 3-deoxy-D-manno-octulosonic acid transferase, EC 2.4.99.12
   CMP-3-deoxy-D-manno-octulosonate + 2,3,23-Tetrakis(beta-hydroxymyristoyl)-D-glucosaminyl-1,6-beta-D-glucosamine 1,4-bisphosphate => CMP + proton + KDO-lipid IV(A)  (cytosol)
   Genes: g.244760.CDS.2253

20. sedoheptulose 7-phosphate isomerase (reversible), EC 5.3.1.-
   Sedoheptulose 7-phosphate <=> D-Glycero-D-manno-heptose 7-phosphate  (cytosol)

21. D-glycero-D-manno-heptose 7-phosphate kinase, EC 2.7.1.167, 2.7.7.70
   ATP + D-Glycero-D-manno-heptose 7-phosphate => ADP + D-Glycero-D-manno-heptose 1,7-bisphosphate + proton  (cytosol)

22. D-glycero-D-manno-heptose 1,7-bisphosphate phosphatase, EC 3.1.3.82, 3.1.3.83
   D-Glycero-D-manno-heptose 1,7-bisphosphate + Water => D-Glycero-D-manno-heptose 1-phosphate + hydrogenphosphate  (cytosol)
   Genes: g.244760.CDS.1807

23. D-glycero-D-manno-hepose 1-phosphate adenyltransferase, EC 2.7.1.167, 2.7.7.70
   ATP + D-Glycero-D-manno-heptose 1-phosphate + proton => ADP-D-glycero-D-manno-heptose + Diphosphate  (cytosol)

24. ADP-D-glycero-D-manno-heptose epimerase, EC 5.1.3.20
   ADP-D-glycero-D-manno-heptose => ADP-L-glycero-D-manno-heptose  (cytosol)
   Genes: g.244760.CDS.2346

25. dTDP-4-dehydrorhamnose reductase, reversible, EC 1.1.1.133
   dTDP-4-dehydro-6-deoxy-L-mannose(2-) + proton + Nicotinamide adenine dinucleotide phosphate - reduced <=> dTDP-L-rhamnose + Nicotinamide adenine dinucleotide phosphate  (cytosol)
   Genes: ((g.244760.CDS.2757)) or ((g.244760.CDS.2757))

26. UDP-3-O-acetylglucosamine deacetylase, EC 3.5.1.108
   Water + UDP-3-O-(3-hydroxytetradecanoyl)-N-acetylglucosamine => Acetate + UDP-3-O-(3-hydroxytetradecanoyl)-D-glucosamine  (cytosol)
   Genes: g.244760.CDS.4286

27. UDP-3-O-(3-hydroxymyristoyl)glucosamine acyltransferase, EC 2.3.1.191
   (R)-3-Hydroxytetradecanoyl-[acyl-carrier protein] + UDP-3-O-(3-hydroxytetradecanoyl)-D-glucosamine => acyl carrier protein + proton + UDP-2,3-bis(3-hydroxytetradecanoyl)glucosamine  (cytosol)
   Genes: g.244760.CDS.4098

28. Lipid A disaccaride synthase, EC 2.4.1.182
   2,3-Bis(3-hydroxytetradecanoyl)-beta-D-glucosaminyl 1-phosphate + UDP-2,3-bis(3-hydroxytetradecanoyl)glucosamine => proton + Lipid A Disaccharide + UDP  (cytosol)
   Genes: g.244760.CDS.4282

29. Tetraacyldisaccharide 4kinase, EC 2.7.1.130
   ATP + Lipid A Disaccharide => ADP + proton + 2,3,23-Tetrakis(beta-hydroxymyristoyl)-D-glucosaminyl-1,6-beta-D-glucosamine 1,4-bisphosphate  (cytosol)
   Genes: g.244760.CDS.544

30. UDP-sugar hydrolase, EC 3.6.1.45
   Water + UDP-2,3-bis(3-hydroxytetradecanoyl)glucosamine => 2 proton + 2,3-Bis(3-hydroxytetradecanoyl)-beta-D-glucosaminyl 1-phosphate + UMP  (cytosol)
   Genes: g.244760.CDS.177